Alanine, aspartate and glutamate metabolism - Corynebacterium pseudotuberculosis 1002
KEGG pathway cpk00250
Organism: Corynebacterium pseudotuberculosis 1002 (Prokaryotes > Bacteria > Actinomycetota > Corynebacterium)
The steps and any description are KEGG's general ones. This genome's genes are matched to them by orthology.
Class: Metabolism > Amino acid metabolism

Reactions
- Succinate semialdehyde => Succinate. Succinate semialdehyde + NAD+ + H2O <=> Succinate + NADH + H+ (R00713, EC 1.2.1.16). Catalysed by succinate-semialdehyde dehydrogenase / glutarate-semialdehyde dehydrogenase: CP1002_09915, CP1002_03380.
- Succinate semialdehyde => Succinate. Succinate semialdehyde + NADP+ + H2O <=> Succinate + NADPH + H+ (R00714, EC 1.2.1.16, 1.2.1.79). Catalysed by succinate-semialdehyde dehydrogenase / glutarate-semialdehyde dehydrogenase: CP1002_09915, CP1002_03380.
- L-Glutamate <=> Ammonia + 2-Oxoglutarate. L-Glutamate + NADP+ + H2O <=> 2-Oxoglutarate + Ammonia + NADPH + H+ (R00248, EC 1.4.1.4). Catalysed by glutamate dehydrogenase (NADP+): CP1002_06380.
- L-Glutamate => L-Glutamine. ATP + L-Glutamate + Ammonia <=> ADP + Orthophosphate + L-Glutamine (R00253, EC 6.3.1.2). Catalysed by glutamine synthetase: CP1002_05680, glnA (CP1002_05865).
- L-Glutamine => Ammonia + L-Glutamate. L-Glutamine + H2O <=> L-Glutamate + Ammonia (R00256, EC 3.5.1.2, 6.3.5.5). Catalysed by carbamoyl-phosphate synthase large subunit: carB (CP1002_07450); carbamoyl-phosphate synthase small subunit: carA (CP1002_07445); phosphoribosylformylglycinamidine synthase subunit PurQ / glutaminase: purQ (CP1002_04390).
- L-Glutamine => Carbamoyl phosphate. 2 ATP + L-Glutamine + HCO3- + H2O <=> 2 ADP + Orthophosphate + L-Glutamate + Carbamoyl phosphate (R00575, EC 6.3.5.5). Catalysed by carbamoyl-phosphate synthase large subunit: carB; carbamoyl-phosphate synthase small subunit: carA.
- L-Glutamine => D-Glucosamine 6-phosphate. L-Glutamine + D-Fructose 6-phosphate <=> L-Glutamate + D-Glucosamine 6-phosphate (R00768, EC 2.6.1.16). Catalysed by glutamine---fructose-6-phosphate transaminase (isomerizing): glmS (CP1002_05535).
- L-Glutamine => 5-Phosphoribosylamine. 5-Phosphoribosylamine + Diphosphate + L-Glutamate <=> L-Glutamine + 5-Phospho-alpha-D-ribose 1-diphosphate + H2O (R01072, EC 2.4.2.14). Catalysed by amidophosphoribosyltransferase: CP1002_04420.
- L-Alanine <=> Pyruvate. L-Alanine + 2-Oxoglutarate <=> Pyruvate + L-Glutamate (R00258, EC 2.6.1.2). Catalysed by alanine-synthesizing transaminase: CP1002_03425.
- Pyruvate => L-Alanine. L-Alanine + NAD+ + H2O <=> Pyruvate + Ammonia + NADH + H+ (R00396, EC 1.4.1.1). Catalysed by alanine dehydrogenase: ald (CP1002_06385).
- L-Asparagine => L-Aspartate. L-Asparagine + H2O <=> L-Aspartate + Ammonia (R00485, EC 3.5.1.1). Catalysed by L-asparaginase: CP1002_06175, CP1002_01875.
- L-Aspartate => Fumarate. L-Aspartate <=> Fumarate + Ammonia (R00490, EC 4.3.1.1). Catalysed by aspartate ammonia-lyase: aspA (CP1002_07885).
- L-Aspartate <=> L-Asparagine. ATP + L-Aspartate + L-Glutamine + H2O <=> AMP + Diphosphate + L-Asparagine + L-Glutamate (R00578, EC 6.3.5.4). Catalysed by asparagine synthase (glutamine-hydrolysing): asnB (CP1002_05955).
- L-Aspartate => N6-(1,2-Dicarboxyethyl)-AMP. GTP + IMP + L-Aspartate <=> GDP + Orthophosphate + N6-(1,2-Dicarboxyethyl)-AMP (R01135, EC 6.3.4.4). Catalysed by adenylosuccinate synthase: CP1002_03790.
- N6-(1,2-Dicarboxyethyl)-AMP => Fumarate. N6-(1,2-Dicarboxyethyl)-AMP <=> Fumarate + AMP (R01083, EC 4.3.2.2). Catalysed by adenylosuccinate lyase: CP1002_04360.
- L-Aspartate => N-Carbamoyl-L-aspartate. Carbamoyl phosphate + L-Aspartate <=> Orthophosphate + N-Carbamoyl-L-aspartate (R01397, EC 2.1.3.2). Catalysed by aspartate carbamoyltransferase catalytic subunit: CP1002_07435.
- L-Aspartate => N-(L-Arginino)succinate. ATP + L-Citrulline + L-Aspartate <=> AMP + Diphosphate + N-(L-Arginino)succinate (R01954, EC 6.3.4.5). Catalysed by argininosuccinate synthase: CP1002_08340.
- N-(L-Arginino)succinate => Fumarate. N-(L-Arginino)succinate <=> Fumarate + L-Arginine (R01086, EC 4.3.2.1). Catalysed by argininosuccinate lyase: argH (CP1002_08335).
